One subsystem of carveme_model (C-CoMP-STC/GEM-mit1002), a genome-scale metabolic model of an organism or community that the file does not name: 1 reaction.
The model file names no subsystems; reactions are grouped by the subsystem or pathway that their identifiers have in BiGG, VMH, KEGG or MetaCyc, so a group may be only a fragment of its pathway.

Boundary reactions, periplasm, both ways: Flavin adenine dinucleotide oxidized.

Subsystem: Transport, Outer Membrane